One subsystem of Model Exported from COBRA Toolbox (duartetorreserick/Genome-scale_metabolic_reconstruction), a genome-scale metabolic model of an organism or community that the file does not name: 46 reactions.
The model file names no subsystems; reactions are grouped by the subsystem or pathway that their identifiers have in BiGG, VMH, KEGG or MetaCyc, so a group may be only a fragment of its pathway.

reaction | equation | compartment | EC | gene rule | PMID
TransporteL-tyrosine exchange | L-tyrosine [extracellular space] <=> L-tyrosine [cytosol] | several | - | - | -
Transportecholine exchange | choline [extracellular space] <=> choline [cytosol] | several | - | - | -
Transporteoxygen exchange | oxygen [extracellular space] <=> oxygen [cytosol] | several | - | - | -
TransporteL-asparagine exchange | L-asparagine [extracellular space] <=> L-asparagine [cytosol] | several | - | - | -
Transportepalmitate exchange | palmitate [extracellular space] <=> palmitate [cytosol] | several | - | - | -
Transportenitrate exchange | nitrate [extracellular space] <=> nitrate [cytosol] | several | - | - | -
TransporteL-valine exchange | L-valine [extracellular space] <=> L-valine [cytosol] | several | - | - | -
Transportebeta-D-fructofuranose exchange | beta-D-fructofuranose [extracellular space] <=> beta-D-fructofuranose [cytosol] | several | - | - | -
TransporteL-aspartate exchange | L-aspartate [extracellular space] <=> L-aspartate [cytosol] | several | - | - | -
TransporteH+ exchange | H+ [extracellular space] <=> H+ [cytosol] | several | - | - | -
TransporteL-phenylalanine exchange | L-phenylalanine [extracellular space] <=> L-phenylalanine [cytosol] | several | - | - | -
TransporteL-histidine exchange | L-histidine [extracellular space] <=> L-histidine [cytosol] | several | - | - | -
Transporteoleate exchange | oleate [extracellular space] <=> oleate [cytosol] | several | - | - | -
TransporteL-proline exchange | L-proline [extracellular space] <=> L-proline [cytosol] | several | - | - | -
Transporte(S)-malate exchange | (S)-malate [extracellular space] <=> (S)-malate [cytosol] | several | - | - | -
TransporteL-serine exchange | L-serine [extracellular space] <=> L-serine [cytosol] | several | - | - | -
Transportesuccinate exchange | succinate [extracellular space] <=> succinate [cytosol] | several | - | - | -
TransporteL-cysteine exchange | L-cysteine [extracellular space] <=> L-cysteine [cytosol] | several | - | - | -
TransporteL-isoleucine exchange | L-isoleucine [extracellular space] <=> L-isoleucine [cytosol] | several | - | - | -
Transporteglycine exchange | glycine [extracellular space] <=> glycine [cytosol] | several | - | - | -
Transportesulfate exchange | sulfate [extracellular space] <=> sulfate [cytosol] | several | - | - | -
TransporteFAD exchange | FAD [extracellular space] <=> FAD [cytosol] | several | - | - | -
TransporteL-threonine exchange | L-threonine [extracellular space] <=> L-threonine [cytosol] | several | - | - | -
Transportecitrate exchange | citrate [extracellular space] <=> citrate [cytosol] | several | - | - | -
TransporteL-tryptophan exchange | L-tryptophan [extracellular space] <=> L-tryptophan [cytosol] | several | - | - | -
TransporteL-glutamine exchange | L-glutamine [extracellular space] <=> L-glutamine [cytosol] | several | - | - | -
TransporteL-methionine exchange | L-methionine [extracellular space] <=> L-methionine [cytosol] | several | - | - | -
TransporteCO2 exchange | CO2 [extracellular space] <=> CO2 [cytosol] | several | - | - | -
TransporteL-ascorbate exchange | L-ascorbate [extracellular space] <=> L-ascorbate [cytosol] | several | - | - | -
Transportesucrose exchange | sucrose [extracellular space] <=> sucrose [cytosol] | several | - | - | -
Transportelinoleate exchange | linoleate [extracellular space] <=> linoleate [cytosol] | several | - | - | -
TransporteL-lysine exchange | L-lysine [extracellular space] <=> L-lysine [cytosol] | several | - | - | -
Transportepyridoxal 5'-phosphate exchange | pyridoxal 5'-phosphate [extracellular space] <=> pyridoxal 5'-phosphate [cytosol] | several | - | - | -
Transportebeta-D-glucopyranose exchange | beta-D-glucopyranose [extracellular space] <=> beta-D-glucopyranose [cytosol] | several | - | - | -
TransporteL-glutamate exchange | L-glutamate [extracellular space] <=> L-glutamate [cytosol] | several | - | - | -
TransporteH2O exchange | H2O [extracellular space] <=> H2O [cytosol] | several | - | - | -
Transporte5,6,7,8-tetrahydrofolate exchange | 5,6,7,8-tetrahydrofolate [extracellular space] <=> 5,6,7,8-tetrahydrofolate [cytosol] | several | - | - | -
TransporteS-adenosyl-L-homocysteine exchange | S-adenosyl-L-homocysteine [extracellular space] <=> S-adenosyl-L-homocysteine [cytosol] | several | - | - | -
Transporteoxaloacetate exchange | oxaloacetate [extracellular space] <=> oxaloacetate [cytosol] | several | - | - | -
Transportephosphate exchange | phosphate [extracellular space] <=> phosphate [cytosol] | several | - | - | -
TransporteL-arginine exchange | L-arginine [extracellular space] <=> L-arginine [cytosol] | several | - | - | -
Transportestearate exchange | stearate [extracellular space] <=> stearate [cytosol] | several | - | - | -
TransporteL-alanine exchange | L-alanine [extracellular space] <=> L-alanine [cytosol] | several | - | - | -
Transportehydrogencarbonate exchange | hydrogencarbonate [extracellular space] <=> hydrogencarbonate [cytosol] | several | - | - | -
Transportemyo-inositol exchange | myo-inositol [extracellular space] <=> myo-inositol [cytosol] | several | - | - | -
TransporteL-leucine exchange | L-leucine [extracellular space] <=> L-leucine [cytosol] | several | - | - | -

Subsystem: Transport